# Biosynthesis of amino acids - Frieseomelitta varia
KEGG pathway fvi01230
Organism: Frieseomelitta varia (Eukaryotes > Animals > Insects > Hymenoptera)
Genes are placed on KEGG's reference pathway by orthology. The organism may not use every step.
Class: Pathway map

Glycolysis, core module involving three-carbon compounds (module M00002, complete in this genome)
(1) Glycerone phosphate <=> D-Glyceraldehyde 3-phosphate. D-Glyceraldehyde 3-phosphate <=> Glycerone phosphate (R01015, EC 5.3.1.1). Catalysed by triosephosphate isomerase (TIM): Tpi (122539207).
(2) D-Glyceraldehyde 3-phosphate <=> 3-Phospho-D-glyceroyl phosphate. D-Glyceraldehyde 3-phosphate + Orthophosphate + NAD+ <=> 3-Phospho-D-glyceroyl phosphate + NADH + H+ (R01061, EC 1.2.1.12). Catalysed by glyceraldehyde 3-phosphate dehydrogenase (phosphorylating): 122531830, 122531831.
(3) 3-Phospho-D-glyceroyl phosphate <=> 3-Phospho-D-glycerate. ATP + 3-Phospho-D-glycerate <=> ADP + 3-Phospho-D-glyceroyl phosphate (R01512, EC 2.7.2.3). Catalysed by phosphoglycerate kinase: Pgk (122539187).
(4) 3-Phospho-D-glycerate <=> 2-Phospho-D-glycerate. 2-Phospho-D-glycerate <=> 3-Phospho-D-glycerate (R01518, EC 5.4.2.11). Catalysed by 2,3-bisphosphoglycerate-dependent phosphoglycerate mutase: Pglym78 (122537538).
(5) 2-Phospho-D-glycerate <=> Phosphoenolpyruvate. 2-Phospho-D-glycerate <=> Phosphoenolpyruvate + H2O (R00658, EC 4.2.1.11). Catalysed by enolase 1/2/3: 122532892, Eno (122533942).
(6) Phosphoenolpyruvate => Pyruvate. ATP + Pyruvate <=> ADP + Phosphoenolpyruvate (R00200, EC 2.7.1.40). Catalysed by pyruvate kinase: 122533742, 122535481.

Pentose phosphate pathway, non-oxidative phase, fructose-6P => ribose-5P (module M00007, complete in this genome)
(1) D-Fructose 6-phosphate + D-Glyceraldehyde 3-phosphate <=> D-Erythrose 4-phosphate + D-Xylulose 5-phosphate (R01067, EC 2.2.1.1). Catalysed by transketolase: 122534784.
(2) D-Erythrose 4-phosphate + D-Fructose 6-phosphate <=> Sedoheptulose 7-phosphate + D-Glyceraldehyde 3-phosphate. Sedoheptulose 7-phosphate + D-Glyceraldehyde 3-phosphate <=> D-Erythrose 4-phosphate + D-Fructose 6-phosphate (R08575, EC 2.2.1.2). Catalysed by transaldolase: Taldo (122532295).
(3) Sedoheptulose 7-phosphate + D-Glyceraldehyde 3-phosphate <=> D-Ribose 5-phosphate + D-Xylulose 5-phosphate (R01641, EC 2.2.1.1). Catalysed by transketolase: 122534784.
(4) D-Xylulose 5-phosphate <=> D-Ribulose 5-phosphate. D-Ribulose 5-phosphate <=> D-Xylulose 5-phosphate (R01529, EC 5.1.3.1). Catalysed by ribulose-phosphate 3-epimerase: Rpe (122537213).
(5) D-Ribulose 5-phosphate <=> D-Ribose 5-phosphate. D-Ribose 5-phosphate <=> D-Ribulose 5-phosphate (R01056, EC 5.3.1.6). Catalysed by ribose 5-phosphate isomerase A: Rpi (122533102).

Citrate cycle, first carbon oxidation, oxaloacetate => 2-oxoglutarate (module M00010, complete in this genome)
(1) Oxaloacetate + Acetyl-CoA => Citrate. Citrate + CoA <=> Acetyl-CoA + H2O + Oxaloacetate (R00351, EC 2.3.3.1). Catalysed by citrate synthase: kdn (122532634), 122535788.
(2) Citrate => Isocitrate. Citrate <=> cis-Aconitate + H2O (R01325, EC 4.2.1.3). Catalysed by aconitate hydratase: mAcon1 (122530935), 122537520. Then: Isocitrate <=> cis-Aconitate + H2O (R01900, EC 4.2.1.3). Catalysed by aconitate hydratase: mAcon1, 122537520. Alternatively: Citrate <=> Isocitrate (R01324, EC 4.2.1.3). Catalysed by aconitate hydratase: mAcon1, 122537520.
(3) Isocitrate => 2-Oxoglutarate. Isocitrate + NADP+ <=> Oxalosuccinate + NADPH + H+ (R01899, EC 1.1.1.42). Catalysed by isocitrate dehydrogenase: Idh (122527068). Then: Oxalosuccinate <=> 2-Oxoglutarate + CO2 (R00268, EC 1.1.1.42). Catalysed by isocitrate dehydrogenase: Idh. Alternatively: Isocitrate + NADP+ <=> 2-Oxoglutarate + CO2 + NADPH + H+ (R00267, EC 1.1.1.42). Catalysed by isocitrate dehydrogenase: Idh. Alternatively: Isocitrate + NAD+ <=> 2-Oxoglutarate + CO2 + NADH + H+ (R00709, EC 1.1.1.41). Catalysed by isocitrate dehydrogenase (NAD+): Idh3a (122530901), Idh3g (122536008), Idh3b (122536891).

Serine biosynthesis, glycerate-3P => serine (module M00020, complete in this genome)
(1) 3-Phospho-D-glycerate <=> 3-Phosphonooxypyruvate. 3-Phospho-D-glycerate + NAD+ <=> 3-Phosphonooxypyruvate + NADH + H+ (R01513, EC 1.1.1.95). Catalysed by D-3-phosphoglycerate dehydrogenase / 2-oxoglutarate reductase: 122531130.
(2) 3-Phosphonooxypyruvate <=> O-Phospho-L-serine. O-Phospho-L-serine + 2-Oxoglutarate <=> 3-Phosphonooxypyruvate + L-Glutamate (R04173, EC 2.6.1.52). Catalysed by phosphoserine aminotransferase: 122538063.
(3) O-Phospho-L-serine => L-Serine. O-Phospho-L-serine + H2O <=> L-Serine + Orthophosphate (R00582, EC 3.1.3.3). Catalysed by phosphoserine phosphatase: aay (122537807).

Proline biosynthesis, glutamate => proline (module M00015, complete in this genome)
(1) L-Glutamate => L-Glutamyl 5-phosphate. ATP + L-Glutamate <=> ADP + L-Glutamyl 5-phosphate (R00239, EC 2.7.2.11). Catalysed by delta-1-pyrroline-5-carboxylate synthetase: P5CS (122537436).
(2) L-Glutamyl 5-phosphate => L-Glutamate 5-semialdehyde. L-Glutamate 5-semialdehyde + Orthophosphate + NADP+ <=> L-Glutamyl 5-phosphate + NADPH + H+ (R03313, EC 1.2.1.41). Catalysed by delta-1-pyrroline-5-carboxylate synthetase: P5CS.
(3) L-Glutamate 5-semialdehyde => (S)-1-Pyrroline-5-carboxylate. L-Glutamate 5-semialdehyde <=> (S)-1-Pyrroline-5-carboxylate + H2O (R03314). Non-enzymatic.
(4) (S)-1-Pyrroline-5-carboxylate => L-Proline. L-Proline + NADP+ <=> (S)-1-Pyrroline-5-carboxylate + NADPH + H+ (R01251, EC 1.5.1.2). Catalysed by pyrroline-5-carboxylate reductase: P5cr (122528570), P5cr-2 (122534467).

Cysteine biosynthesis, homocysteine + serine => cysteine (module M00338, complete in this genome)
(1) L-Serine + L-Homocysteine => L-Cystathionine. L-Serine + L-Homocysteine <=> L-Cystathionine + H2O (R01290, EC 4.2.1.22). Catalysed by cystathionine beta-synthase: Cbs (122527834).
(2) L-Cystathionine => L-Cysteine. L-Cystathionine + H2O <=> L-Cysteine + Ammonia + 2-Oxobutanoate (R01001, EC 4.4.1.1). Catalysed by cystathionine gamma-lyase: Cth (122538295).

Urea cycle (module M00029, partly present)
(1) Ammonia => Carbamoyl phosphate. Reaction R00149. No gene is listed for this step.
(2) Carbamoyl phosphate + L-Ornithine => L-Citrulline. Reaction R01398. No gene is listed for this step.
(3) L-Citrulline + L-Aspartate => N-(L-Arginino)succinate. ATP + L-Citrulline + L-Aspartate <=> AMP + Diphosphate + N-(L-Arginino)succinate (R01954, EC 6.3.4.5). Catalysed by argininosuccinate synthase: Ass (122533268).
(4) N-(L-Arginino)succinate => L-Arginine + Fumarate. N-(L-Arginino)succinate <=> Fumarate + L-Arginine (R01086, EC 4.3.2.1). Catalysed by argininosuccinate lyase: Argl (122538137).
(5) L-Arginine => L-Ornithine + Urea. L-Arginine + H2O <=> L-Ornithine + Urea (R00551, EC 3.5.3.1). Catalysed by arginase: arg (122528235).

Further reactions
  3-Methyl-2-oxobutanoic acid <=> L-Valine. L-Valine + 2-Oxoglutarate <=> 3-Methyl-2-oxobutanoic acid + L-Glutamate (R01214, EC 2.6.1.42). Catalysed by branched-chain amino acid aminotransferase: Bcat (122535641).
  (S)-3-Methyl-2-oxopentanoic acid <=> L-Isoleucine. L-Isoleucine + 2-Oxoglutarate <=> (S)-3-Methyl-2-oxopentanoic acid + L-Glutamate (R02199, EC 2.6.1.42). Catalysed by branched-chain amino acid aminotransferase: Bcat.
  L-Threonine => 2-Oxobutanoate. L-Threonine <=> 2-Oxobutanoate + Ammonia (R00996, EC 4.3.1.19). Catalysed by threonine dehydratase: Srr (122538588).
  L-Methionine => S-Adenosyl-L-methionine. Orthophosphate + Diphosphate + S-Adenosyl-L-methionine <=> ATP + L-Methionine + H2O (R00177, EC 2.5.1.6). Catalysed by S-adenosylmethionine synthetase: Sam-S (122530490).
  N-Acetylornithine => L-Ornithine. N-Acetylornithine + H2O <=> Acetate + L-Ornithine (R00669, EC 3.5.1.14). Catalysed by aminoacylase: 122538205.
  D-Fructose 6-phosphate <=> D-Fructose 1,6-bisphosphate. ATP + D-Fructose 6-phosphate <=> ADP + D-Fructose 1,6-bisphosphate (R00756, EC 2.7.1.11). Catalysed by 6-phosphofructokinase 1: Pfk (122534494).
  D-Fructose 1,6-bisphosphate <=> D-Glyceraldehyde 3-phosphate. D-Fructose 1,6-bisphosphate <=> Glycerone phosphate + D-Glyceraldehyde 3-phosphate (R01068, EC 4.1.2.13). Catalysed by fructose-bisphosphate aldolase, class I: Ald1 (122535783), 122535789.
  Phenylpyruvate => L-Phenylalanine. L-Phenylalanine + 2-Oxoglutarate <=> Phenylpyruvate + L-Glutamate (R00694, EC 2.6.1.1). Catalysed by aspartate aminotransferase, cytoplasmic: Got1 (122527730); aspartate aminotransferase, mitochondrial: Got2 (122529690).
  3-(4-Hydroxyphenyl)pyruvate => L-Tyrosine. L-Tyrosine + 2-Oxoglutarate <=> 3-(4-Hydroxyphenyl)pyruvate + L-Glutamate (R00734, EC 2.6.1.1). Catalysed by aspartate aminotransferase, cytoplasmic: Got1; aspartate aminotransferase, mitochondrial: Got2.
  D-Ribose 5-phosphate => 5-Phospho-alpha-D-ribose 1-diphosphate. ATP + D-Ribose 5-phosphate <=> AMP + 5-Phospho-alpha-D-ribose 1-diphosphate (R01049, EC 2.7.6.1). Catalysed by ribose-phosphate pyrophosphokinase: Prps (122534648).
  Pyruvate => Oxaloacetate. ATP + Pyruvate + HCO3- <=> ADP + Orthophosphate + Oxaloacetate (R00344, EC 6.4.1.1). Catalysed by pyruvate carboxylase: PCB (122529429).
  L-Aspartate <=> Oxaloacetate. L-Aspartate + 2-Oxoglutarate <=> Oxaloacetate + L-Glutamate (R00355, EC 2.6.1.1). Catalysed by aspartate aminotransferase, cytoplasmic: Got1; aspartate aminotransferase, mitochondrial: Got2.
  L-Aspartate => L-Asparagine. ATP + L-Aspartate + L-Glutamine + H2O <=> AMP + Diphosphate + L-Asparagine + L-Glutamate (R00578, EC 6.3.5.4). Catalysed by asparagine synthase (glutamine-hydrolysing): AsnS (122538226).
  L-Glutamate => L-Glutamine. ATP + L-Glutamate + Ammonia <=> ADP + Orthophosphate + L-Glutamine (R00253, EC 6.3.1.2). Catalysed by glutamine synthetase: Gs2 (122531981).
  L-Threonine <=> Glycine. L-Threonine <=> Glycine + Acetaldehyde (R00751, EC 4.1.2.48). Catalysed by threonine aldolase: 122535521.
  Glycine <=> L-Serine. 5,10-Methylenetetrahydrofolate + Glycine + H2O <=> Tetrahydrofolate + L-Serine (R00945, EC 2.1.2.1). Catalysed by glycine hydroxymethyltransferase: Shmt (122537886).
  L-Serine => Pyruvate. L-Serine <=> Pyruvate + Ammonia (R00220, EC 4.3.1.19). Catalysed by threonine dehydratase: Srr.
  2-Oxoglutarate <=> L-Glutamate. L-Alanine + 2-Oxoglutarate <=> Pyruvate + L-Glutamate (R00258, EC 2.6.1.2). Catalysed by alanine transaminase: 122537239.
  (S)-1-Pyrroline-5-carboxylate => L-Proline. L-Proline + NAD+ <=> (S)-1-Pyrroline-5-carboxylate + NADH + H+ (R01248, EC 1.5.1.2). Catalysed by pyrroline-5-carboxylate reductase: P5cr, P5cr-2.
  L-Phenylalanine => L-Tyrosine. Tetrahydrobiopterin + L-Phenylalanine + Oxygen <=> Dihydrobiopterin + L-Tyrosine + H2O (R01795, EC 1.14.16.1). Catalysed by phenylalanine-4-hydroxylase: Hn (122533148).
  L-Leucine <=> 4-Methyl-2-oxopentanoate. L-Leucine + 2-Oxoglutarate <=> 4-Methyl-2-oxopentanoate + L-Glutamate (R01090, EC 2.6.1.42). Catalysed by branched-chain amino acid aminotransferase: Bcat.

Other genes on the map
  122535197: glutamate synthase [NADH] isoform X1 [K00264; EC 1.4.1.14]

Modules complete in this genome
  Serine biosynthesis, glycerate-3P => serine (M00020)
  Cysteine biosynthesis, homocysteine + serine => cysteine (M00338)
  Citrate cycle, first carbon oxidation, oxaloacetate => 2-oxoglutarate (M00010)
  Glycolysis, core module involving three-carbon compounds (M00002)
  PRPP biosynthesis, ribose-5P => PRPP (M00005)
  Pentose phosphate pathway, non-oxidative phase, fructose-6P => ribose-5P (M00007)
  Proline biosynthesis, glutamate => proline (M00015)
